A KEGG organism pathway
Organism: Aminipila butyrica (Prokaryotes > Bacteria > Clostridia > Aminipila)
Projected from a reference pathway through KEGG orthologs, so not all of it need apply to this organism.

## Reaction sequence 1
1. Pyruvate => (S)-2-Acetolactate. (S)-2-Acetolactate + CO2 <=> 2 Pyruvate (R00226, EC 2.2.1.6). Catalysed by acetolactate synthase I/II/III large subunit: ilvB (Ami103574_01480); acetolactate synthase I/III small subunit: ilvN (Ami103574_01485).
2. (S)-2-Acetolactate <=> 3-Hydroxy-3-methyl-2-oxobutanoic acid (R05071, EC 1.1.1.86). Catalysed by ketol-acid reductoisomerase: ilvC (Ami103574_01490).
3. 3-Hydroxy-3-methyl-2-oxobutanoic acid => (R)-2,3-Dihydroxy-3-methylbutanoate. (R)-2,3-Dihydroxy-3-methylbutanoate + NADP+ <=> 3-Hydroxy-3-methyl-2-oxobutanoic acid + NADPH + H+ (R04440, EC 1.1.1.86). Catalysed by ketol-acid reductoisomerase: ilvC.
  Alternative to steps 2-3: (S)-2-Acetolactate => (R)-2,3-Dihydroxy-3-methylbutanoate. (R)-2,3-Dihydroxy-3-methylbutanoate + NADP+ <=> (S)-2-Acetolactate + NADPH + H+ (R04439, EC 1.1.1.86). Catalysed by ketol-acid reductoisomerase: ilvC.
4. (R)-2,3-Dihydroxy-3-methylbutanoate => 3-Methyl-2-oxobutanoic acid. (R)-2,3-Dihydroxy-3-methylbutanoate <=> 3-Methyl-2-oxobutanoic acid + H2O (R04441, EC 4.2.1.9). Catalysed by dihydroxy-acid dehydratase: ilvD (Ami103574_01495).
5. 3-Methyl-2-oxobutanoic acid <=> L-Valine. L-Valine + 2-Oxoglutarate <=> 3-Methyl-2-oxobutanoic acid + L-Glutamate (R01214, EC 2.6.1.42). Catalysed by branched-chain amino acid aminotransferase: Ami103574_12035.
6. New starting compound: 2-Oxobutanoate => (S)-2-Aceto-2-hydroxybutanoate. Pyruvate + 2-Oxobutanoate <=> (S)-2-Aceto-2-hydroxybutanoate + CO2 (R08648, EC 2.2.1.6). Catalysed by acetolactate synthase I/II/III large subunit: ilvB; acetolactate synthase I/III small subunit: ilvN.
7. (S)-2-Aceto-2-hydroxybutanoate <=> (R)-3-Hydroxy-3-methyl-2-oxopentanoate (R05069, EC 1.1.1.86). Catalysed by ketol-acid reductoisomerase: ilvC.
8. (R)-3-Hydroxy-3-methyl-2-oxopentanoate => (R)-2,3-Dihydroxy-3-methylpentanoate. (R)-2,3-Dihydroxy-3-methylpentanoate + NADP+ <=> (R)-3-Hydroxy-3-methyl-2-oxopentanoate + NADPH + H+ (R05068, EC 1.1.1.86). Catalysed by ketol-acid reductoisomerase: ilvC.
9. (R)-2,3-Dihydroxy-3-methylpentanoate => (S)-3-Methyl-2-oxopentanoic acid. (R)-2,3-Dihydroxy-3-methylpentanoate <=> (S)-3-Methyl-2-oxopentanoic acid + H2O (R05070, EC 4.2.1.9). Catalysed by dihydroxy-acid dehydratase: ilvD.
10. (S)-3-Methyl-2-oxopentanoic acid <=> L-Isoleucine. L-Isoleucine + 2-Oxoglutarate <=> (S)-3-Methyl-2-oxopentanoic acid + L-Glutamate (R02199, EC 2.6.1.42). Catalysed by branched-chain amino acid aminotransferase: Ami103574_12035.

## Reaction sequence 2
1. 5-Phospho-alpha-D-ribose 1-diphosphate => 1-(5-Phospho-D-ribosyl)-ATP. 1-(5-Phospho-D-ribosyl)-ATP + Diphosphate <=> ATP + 5-Phospho-alpha-D-ribose 1-diphosphate (R01071, EC 2.4.2.17). Catalysed by ATP phosphoribosyltransferase: Ami103574_12265.
2. 1-(5-Phospho-D-ribosyl)-ATP => Phosphoribosyl-AMP. 1-(5-Phospho-D-ribosyl)-ATP + H2O <=> Phosphoribosyl-AMP + Diphosphate (R04035, EC 3.6.1.31). Catalysed by phosphoribosyl-AMP cyclohydrolase / phosphoribosyl-ATP pyrophosphohydrolase: Ami103574_12300.
3. Phosphoribosyl-AMP => 5-(5-Phospho-D-ribosylaminoformimino)-1-(5-phosphoribosyl)-imidazole-4-carboxamide. Phosphoribosyl-AMP + H2O <=> 5-(5-Phospho-D-ribosylaminoformimino)-1-(5-phosphoribosyl)-imidazole-4-carboxamide (R04037, EC 3.5.4.19). Catalysed by phosphoribosyl-AMP cyclohydrolase / phosphoribosyl-ATP pyrophosphohydrolase: Ami103574_12300.
4. 5-(5-Phospho-D-ribosylaminoformimino)-1-(5-phosphoribosyl)-imidazole-4-carboxamide <=> N-(5'-Phospho-D-1'-ribulosylformimino)-5-amino-1-(5''-phospho-D-ribosyl)-4-imidazolecarboxamide (R04640, EC 5.3.1.16). Catalysed by phosphoribosylformimino-5-aminoimidazole carboxamide ribotide isomerase: hisA (Ami103574_12290).
5. N-(5'-Phospho-D-1'-ribulosylformimino)-5-amino-1-(5''-phospho-D-ribosyl)-4-imidazolecarboxamide => D-erythro-1-(Imidazol-4-yl)glycerol 3-phosphate. N-(5'-Phospho-D-1'-ribulosylformimino)-5-amino-1-(5''-phospho-D-ribosyl)-4-imidazolecarboxamide + L-Glutamine <=> D-erythro-1-(Imidazol-4-yl)glycerol 3-phosphate + 1-(5'-Phosphoribosyl)-5-amino-4-imidazolecarboxamide + L-Glutamate (R04558, EC 4.3.2.10). Catalysed by imidazole glycerol-phosphate synthase subunit HisF: hisF (Ami103574_12295); imidazole glycerol-phosphate synthase subunit HisH: hisH (Ami103574_12285).
6. D-erythro-1-(Imidazol-4-yl)glycerol 3-phosphate => 3-(Imidazol-4-yl)-2-oxopropyl phosphate. D-erythro-1-(Imidazol-4-yl)glycerol 3-phosphate <=> 3-(Imidazol-4-yl)-2-oxopropyl phosphate + H2O (R03457, EC 4.2.1.19). Catalysed by imidazoleglycerol-phosphate dehydratase: hisB (Ami103574_12280).
7. 3-(Imidazol-4-yl)-2-oxopropyl phosphate => L-Histidinol phosphate. L-Histidinol phosphate + 2-Oxoglutarate <=> 3-(Imidazol-4-yl)-2-oxopropyl phosphate + L-Glutamate (R03243, EC 2.6.1.9). Catalysed by histidinol-phosphate aminotransferase: Ami103574_01780, Ami103574_12275.
8. L-Histidinol phosphate => L-Histidinol. L-Histidinol phosphate + H2O <=> L-Histidinol + Orthophosphate (R03013, EC 3.1.3.15). Catalysed by histidinol-phosphatase (PHP family): Ami103574_09050.
9. L-Histidinol => L-Histidinal. L-Histidinol + NAD+ <=> L-Histidinal + NADH + H+ (R03012, EC 1.1.1.23). Catalysed by histidinol dehydrogenase: hisD (Ami103574_12270).
10. L-Histidinal => L-Histidine. L-Histidinal + H2O + NAD+ <=> L-Histidine + NADH + H+ (R01163, EC 1.1.1.23). Catalysed by histidinol dehydrogenase: hisD.

## Reaction sequence 3
1. L-Aspartate => 4-Phospho-L-aspartate. ATP + L-Aspartate <=> ADP + 4-Phospho-L-aspartate (R00480, EC 2.7.2.4). Catalysed by aspartate kinase: Ami103574_14945.
2. 4-Phospho-L-aspartate => L-Aspartate 4-semialdehyde. L-Aspartate 4-semialdehyde + Orthophosphate + NADP+ <=> 4-Phospho-L-aspartate + NADPH + H+ (R02291, EC 1.2.1.11). Catalysed by aspartate-semialdehyde dehydrogenase: asd (Ami103574_08585).
3. L-Aspartate 4-semialdehyde => (2S,4S)-4-Hydroxy-2,3,4,5-tetrahydrodipicolinate. L-Aspartate 4-semialdehyde + Pyruvate <=> (2S,4S)-4-Hydroxy-2,3,4,5-tetrahydrodipicolinate + H2O (R10147, EC 4.3.3.7). Catalysed by 4-hydroxy-tetrahydrodipicolinate synthase: Ami103574_08580, Ami103574_11390.
4. (2S,4S)-4-Hydroxy-2,3,4,5-tetrahydrodipicolinate => 2,3,4,5-Tetrahydrodipicolinate. 2,3,4,5-Tetrahydrodipicolinate + NAD+ + H2O <=> (2S,4S)-4-Hydroxy-2,3,4,5-tetrahydrodipicolinate + NADH + H+ (R04198, EC 1.17.1.8). Catalysed by 4-hydroxy-tetrahydrodipicolinate reductase: dapB (Ami103574_03700), Ami103574_11395. Alternatively: 2,3,4,5-Tetrahydrodipicolinate + NADP+ + H2O <=> (2S,4S)-4-Hydroxy-2,3,4,5-tetrahydrodipicolinate + NADPH + H+ (R04199, EC 1.17.1.8). Catalysed by 4-hydroxy-tetrahydrodipicolinate reductase: dapB, Ami103574_11395.
5. 2,3,4,5-Tetrahydrodipicolinate => L-2-Amino-6-oxoheptanedioate. L-2-Amino-6-oxoheptanedioate <=> 2,3,4,5-Tetrahydrodipicolinate + H2O (R04336). Non-enzymatic.
6. L-2-Amino-6-oxoheptanedioate => meso-2,6-Diaminoheptanedioate. meso-2,6-Diaminoheptanedioate + NADP+ + H2O <=> L-2-Amino-6-oxoheptanedioate + Ammonia + NADPH + H+ (R02755, EC 1.4.1.16). Catalysed by diaminopimelate dehydrogenase: Ami103574_11400.
7. meso-2,6-Diaminoheptanedioate => L-Lysine. meso-2,6-Diaminoheptanedioate <=> L-Lysine + CO2 (R00451, EC 4.1.1.20). Catalysed by diaminopimelate decarboxylase: lysA (Ami103574_00015), lysA (Ami103574_15595).

## Reaction sequence 4
1. Chorismate => Anthranilate. Chorismate + Ammonia <=> Anthranilate + Pyruvate + H2O (R00985, EC 4.1.3.27). Catalysed by anthranilate synthase component I: trpE (Ami103574_07320); anthranilate synthase component II: Ami103574_07325. Alternatively: Chorismate + L-Glutamine <=> Anthranilate + Pyruvate + L-Glutamate (R00986, EC 4.1.3.27). Catalysed by anthranilate synthase component I: trpE; anthranilate synthase component II: Ami103574_07325.
2. Anthranilate => N-(5-Phospho-D-ribosyl)anthranilate. N-(5-Phospho-D-ribosyl)anthranilate + Diphosphate <=> Anthranilate + 5-Phospho-alpha-D-ribose 1-diphosphate (R01073, EC 2.4.2.18). Catalysed by anthranilate phosphoribosyltransferase: trpD (Ami103574_07330).
3. N-(5-Phospho-D-ribosyl)anthranilate <=> 1-(2-Carboxyphenylamino)-1-deoxy-D-ribulose 5-phosphate (R03509, EC 5.3.1.24). Catalysed by phosphoribosylanthranilate isomerase: Ami103574_07340.
4. 1-(2-Carboxyphenylamino)-1-deoxy-D-ribulose 5-phosphate => Indoleglycerol phosphate. 1-(2-Carboxyphenylamino)-1-deoxy-D-ribulose 5-phosphate <=> Indoleglycerol phosphate + CO2 + H2O (R03508, EC 4.1.1.48). Catalysed by indole-3-glycerol phosphate synthase: trpC (Ami103574_07335).
5. Indoleglycerol phosphate => L-Tryptophan. L-Serine + Indoleglycerol phosphate <=> L-Tryptophan + D-Glyceraldehyde 3-phosphate + H2O (R02722, EC 4.2.1.20). Catalysed by tryptophan synthase alpha chain: Ami103574_07350; tryptophan synthase beta chain: trpB (Ami103574_07345).

## Reaction sequence 5
1. Glycerone phosphate <=> D-Glyceraldehyde 3-phosphate. D-Glyceraldehyde 3-phosphate <=> Glycerone phosphate (R01015, EC 5.3.1.1). Catalysed by triosephosphate isomerase (TIM): Ami103574_12055.
2. D-Glyceraldehyde 3-phosphate <=> 3-Phospho-D-glyceroyl phosphate. D-Glyceraldehyde 3-phosphate + Orthophosphate + NAD+ <=> 3-Phospho-D-glyceroyl phosphate + NADH + H+ (R01061, EC 1.2.1.12). Catalysed by glyceraldehyde 3-phosphate dehydrogenase (phosphorylating): gap (Ami103574_12065), gap (Ami103574_12255).
3. 3-Phospho-D-glyceroyl phosphate <=> 3-Phospho-D-glycerate. ATP + 3-Phospho-D-glycerate <=> ADP + 3-Phospho-D-glyceroyl phosphate (R01512, EC 2.7.2.3). Catalysed by phosphoglycerate kinase: Ami103574_12060.
4. 3-Phospho-D-glycerate <=> 2-Phospho-D-glycerate. 2-Phospho-D-glycerate <=> 3-Phospho-D-glycerate (R01518, EC 5.4.2.12). Catalysed by 2,3-bisphosphoglycerate-independent phosphoglycerate mutase: Ami103574_06495; 2,3-bisphosphoglycerate-independent phosphoglycerate mutase: Ami103574_03100.
5. 2-Phospho-D-glycerate <=> Phosphoenolpyruvate. 2-Phospho-D-glycerate <=> Phosphoenolpyruvate + H2O (R00658, EC 4.2.1.11). Catalysed by enolase 1/2/3: eno (Ami103574_12050).
6. Phosphoenolpyruvate => Pyruvate. ATP + Pyruvate <=> ADP + Phosphoenolpyruvate (R00200, EC 2.7.1.40). Catalysed by pyruvate kinase: pyk (Ami103574_15575).

## Reaction sequence 6
1. Oxaloacetate + Acetyl-CoA => Citrate. Citrate + CoA <=> Acetyl-CoA + H2O + Oxaloacetate (R00351, EC 2.3.3.5). Catalysed by 2-methylcitrate synthase: Ami103574_13230, Ami103574_15370.
2. Citrate => Isocitrate. Citrate <=> cis-Aconitate + H2O (R01325, EC 4.2.1.3). Catalysed by aconitate hydratase A / 2-methylisocitrate dehydratase: Ami103574_12240. Then: Isocitrate <=> cis-Aconitate + H2O (R01900, EC 4.2.1.3). Catalysed by aconitate hydratase A / 2-methylisocitrate dehydratase: Ami103574_12240. Alternatively: Citrate <=> Isocitrate (R01324, EC 4.2.1.3). Catalysed by aconitate hydratase A / 2-methylisocitrate dehydratase: Ami103574_12240.
3. Isocitrate => 2-Oxoglutarate. Isocitrate + NAD+ <=> 2-Oxoglutarate + CO2 + NADH + H+ (R00709, EC 1.1.1.41). Catalysed by isocitrate dehydrogenase (NAD+): Ami103574_12245.

## Reaction sequence 7
1. L-Glutamate => L-Glutamyl 5-phosphate. ATP + L-Glutamate <=> ADP + L-Glutamyl 5-phosphate (R00239, EC 2.7.2.11). Catalysed by glutamate 5-kinase: proB (Ami103574_05755), proB (Ami103574_05800).
2. L-Glutamyl 5-phosphate => L-Glutamate 5-semialdehyde. L-Glutamate 5-semialdehyde + Orthophosphate + NADP+ <=> L-Glutamyl 5-phosphate + NADPH + H+ (R03313, EC 1.2.1.41). Catalysed by glutamate-5-semialdehyde dehydrogenase: Ami103574_05770.
3. L-Glutamate 5-semialdehyde => (S)-1-Pyrroline-5-carboxylate. L-Glutamate 5-semialdehyde <=> (S)-1-Pyrroline-5-carboxylate + H2O (R03314). Non-enzymatic.
4. (S)-1-Pyrroline-5-carboxylate => L-Proline. L-Proline + NADP+ <=> (S)-1-Pyrroline-5-carboxylate + NADPH + H+ (R01251, EC 1.5.1.2). Catalysed by pyrroline-5-carboxylate reductase: proC (Ami103574_05805).

## Reaction sequence 8
1. Carbamoyl phosphate + L-Ornithine => L-Citrulline. Carbamoyl phosphate + L-Ornithine <=> Orthophosphate + L-Citrulline (R01398, EC 2.1.3.3). Catalysed by ornithine carbamoyltransferase: argF (Ami103574_09700).
2. L-Citrulline + L-Aspartate => N-(L-Arginino)succinate. ATP + L-Citrulline + L-Aspartate <=> AMP + Diphosphate + N-(L-Arginino)succinate (R01954, EC 6.3.4.5). Catalysed by argininosuccinate synthase: Ami103574_07035.
3. N-(L-Arginino)succinate => L-Arginine + Fumarate. N-(L-Arginino)succinate <=> Fumarate + L-Arginine (R01086, EC 4.3.2.1). Catalysed by argininosuccinate lyase: argH (Ami103574_15030).

## Reaction sequence 9
1. L-Serine => O-Acetyl-L-serine. L-Serine + Acetyl-CoA <=> O-Acetyl-L-serine + CoA (R00586, EC 2.3.1.30). Catalysed by serine O-acetyltransferase: Ami103574_12985.
2. O-Acetyl-L-serine + Hydrogen sulfide => L-Cysteine. O-Acetyl-L-serine + Hydrogen sulfide <=> L-Cysteine + Acetate (R00897, EC 2.5.1.47). Catalysed by cysteine synthase: Ami103574_01030.

## Reaction sequence 10 (genes listed for only part of it)
1. L-Aspartate => 4-Phospho-L-aspartate. Reaction R00480 (Ami103574_14945), as in step 1 of reaction sequence 3.
2. 4-Phospho-L-aspartate => L-Aspartate 4-semialdehyde. Reaction R02291 (asd), as in step 2 of reaction sequence 3.
3. L-Aspartate 4-semialdehyde => L-Homoserine. L-Homoserine + NAD+ <=> L-Aspartate 4-semialdehyde + NADH + H+ (R01773, EC 1.1.1.3). Catalysed by homoserine dehydrogenase: Ami103574_09720, Ami103574_12080. Alternatively: L-Homoserine + NADP+ <=> L-Aspartate 4-semialdehyde + NADPH + H+ (R01775, EC 1.1.1.3). Catalysed by homoserine dehydrogenase: Ami103574_09720, Ami103574_12080.
4. L-Homoserine => O-Succinyl-L-homoserine. Succinyl-CoA + L-Homoserine <=> CoA + O-Succinyl-L-homoserine (R01777, EC 2.3.1.46). Catalysed by homoserine O-succinyltransferase/O-acetyltransferase: metA (Ami103574_04050), metA (Ami103574_14940).
5. O-Succinyl-L-homoserine => L-Cystathionine. Reaction R03260. No gene is listed for this step.
6. From the product of step 3: L-Homoserine => O-Phospho-L-homoserine. Reaction R01771. No gene is listed for this step.
7. O-Phospho-L-homoserine => L-Cystathionine. Reaction R13363. No gene is listed for this step.
8. L-Cystathionine => L-Homocysteine. L-Cystathionine + H2O <=> L-Homocysteine + Ammonia + Pyruvate (R01286, EC 4.4.1.13). Catalysed by cysteine-S-conjugate beta-lyase: Ami103574_00460, Ami103574_01025; cysteine-S-conjugate beta-lyase: Ami103574_09345.
9. L-Homocysteine => L-Methionine. 5-Methyltetrahydrofolate + L-Homocysteine <=> Tetrahydrofolate + L-Methionine (R00946, EC 2.1.1.13). Catalysed by 5-methyltetrahydrofolate--homocysteine methyltransferase: Ami103574_04060.

## Reaction sequence 11 (genes listed for only part of it)
1. Phosphoenolpyruvate + D-Erythrose 4-phosphate => 2-Dehydro-3-deoxy-D-arabino-heptonate 7-phosphate. Phosphoenolpyruvate + D-Erythrose 4-phosphate + H2O <=> 2-Dehydro-3-deoxy-D-arabino-heptonate 7-phosphate + Orthophosphate (R01826, EC 2.5.1.54). Catalysed by 3-deoxy-7-phosphoheptulonate synthase: aroF (Ami103574_01435).
2. 2-Dehydro-3-deoxy-D-arabino-heptonate 7-phosphate => 3-Dehydroquinate. 2-Dehydro-3-deoxy-D-arabino-heptonate 7-phosphate <=> 3-Dehydroquinate + Orthophosphate (R03083, EC 4.2.3.4). Catalysed by 3-dehydroquinate synthase: aroB (Ami103574_01425).
3. 3-Dehydroquinate => 3-Dehydroshikimate. 3-Dehydroquinate <=> 3-Dehydroshikimate + H2O (R03084, EC 4.2.1.10). Catalysed by 3-dehydroquinate dehydratase I: aroD (Ami103574_01400).
4. 3-Dehydroshikimate => Shikimate. Reaction R02413. No gene is listed for this step.
5. Shikimate => Shikimate 3-phosphate. ATP + Shikimate <=> ADP + Shikimate 3-phosphate (R02412, EC 2.7.1.71). Catalysed by shikimate kinase: Ami103574_01390, Ami103574_08085.
6. Shikimate 3-phosphate => 5-O-(1-Carboxyvinyl)-3-phosphoshikimate. Phosphoenolpyruvate + Shikimate 3-phosphate <=> Orthophosphate + 5-O-(1-Carboxyvinyl)-3-phosphoshikimate (R03460, EC 2.5.1.19). Catalysed by 3-phosphoshikimate 1-carboxyvinyltransferase: Ami103574_01420.
7. 5-O-(1-Carboxyvinyl)-3-phosphoshikimate => Chorismate. 5-O-(1-Carboxyvinyl)-3-phosphoshikimate <=> Chorismate + Orthophosphate (R01714, EC 4.2.3.5). Catalysed by chorismate synthase: aroC (Ami103574_01415).

## Reaction sequence 12 (genes listed for only part of it)
1. D-Fructose 6-phosphate + D-Glyceraldehyde 3-phosphate <=> D-Erythrose 4-phosphate + D-Xylulose 5-phosphate (R01067, EC 2.2.1.1). Catalysed by transketolase: Ami103574_07305, Ami103574_07310.
2. D-Erythrose 4-phosphate + D-Fructose 6-phosphate <=> Sedoheptulose 7-phosphate + D-Glyceraldehyde 3-phosphate. Reaction R08575. No gene is listed for this step.
3. Sedoheptulose 7-phosphate + D-Glyceraldehyde 3-phosphate <=> D-Ribose 5-phosphate + D-Xylulose 5-phosphate (R01641, EC 2.2.1.1). Catalysed by transketolase: Ami103574_07305, Ami103574_07310.
4. D-Xylulose 5-phosphate <=> D-Ribulose 5-phosphate. D-Ribulose 5-phosphate <=> D-Xylulose 5-phosphate (R01529, EC 5.1.3.1). Catalysed by ribulose-phosphate 3-epimerase: Ami103574_11740.
5. D-Ribulose 5-phosphate <=> D-Ribose 5-phosphate. D-Ribose 5-phosphate <=> D-Ribulose 5-phosphate (R01056, EC 5.3.1.6). Catalysed by ribose 5-phosphate isomerase B: rpiB (Ami103574_02195).

## Reaction sequence 13
1. Chorismate <=> Prephenate (R01715, EC 5.4.99.5). Catalysed by chorismate mutase / prephenate dehydratase: Ami103574_01410.
2. Prephenate => 3-(4-Hydroxyphenyl)pyruvate. Prephenate + NAD+ <=> 3-(4-Hydroxyphenyl)pyruvate + CO2 + NADH + H+ (R01728, EC 1.3.1.12). Catalysed by prephenate dehydrogenase: Ami103574_01430.
3. 3-(4-Hydroxyphenyl)pyruvate => L-Tyrosine. L-Tyrosine + 2-Oxoglutarate <=> 3-(4-Hydroxyphenyl)pyruvate + L-Glutamate (R00734, EC 2.6.1.1, 2.6.1.9). Catalysed by aspartate aminotransferase: Ami103574_08760; histidinol-phosphate aminotransferase: Ami103574_01780, Ami103574_12275; aspartate aminotransferase: Ami103574_06230.

## Reaction sequence 14 (genes listed for only part of it)
1. Pyruvate => (R)-2-Methylmalate. Reaction R07399. No gene is listed for this step.
2. (R)-2-Methylmalate => 2-Methylmaleate. (R)-2-Methylmalate <=> 2-Methylmaleate + H2O (R03896, EC 4.2.1.35). Catalysed by 3-isopropylmalate/(R)-2-methylmalate dehydratase large subunit: Ami103574_01450, Ami103574_01460; 3-isopropylmalate/(R)-2-methylmalate dehydratase small subunit: Ami103574_01455, leuD (Ami103574_01465).
3. 2-Methylmaleate => D-erythro-3-Methylmalate. 2-Methylmaleate + H2O <=> D-erythro-3-Methylmalate (R03898, EC 4.2.1.35). Catalysed by 3-isopropylmalate/(R)-2-methylmalate dehydratase large subunit: Ami103574_01450, Ami103574_01460; 3-isopropylmalate/(R)-2-methylmalate dehydratase small subunit: Ami103574_01455, leuD.
4. D-erythro-3-Methylmalate => 2-Oxobutanoate. 2-Oxobutanoate + CO2 + NADH + H+ <=> D-erythro-3-Methylmalate + NAD+ (R00994, EC 1.1.1.85). Catalysed by 3-isopropylmalate dehydrogenase: leuB (Ami103574_01470).

## Reaction sequence 15 (genes listed for only part of it)
1. 3-Phospho-D-glycerate <=> 3-Phosphonooxypyruvate. 3-Phospho-D-glycerate + NAD+ <=> 3-Phosphonooxypyruvate + NADH + H+ (R01513, EC 1.1.1.95). Catalysed by D-3-phosphoglycerate dehydrogenase / 2-oxoglutarate reductase: Ami103574_03090.
2. 3-Phosphonooxypyruvate <=> O-Phospho-L-serine. O-Phospho-L-serine + 2-Oxoglutarate <=> 3-Phosphonooxypyruvate + L-Glutamate (R04173, EC 2.6.1.52). Catalysed by phosphoserine aminotransferase: serC (Ami103574_03095).
3. O-Phospho-L-serine => L-Serine. Reaction R00582. No gene is listed for this step.

## Reaction sequence 16 (genes listed for only part of it)
1. D-Ribulose 5-phosphate + Formaldehyde <=> D-arabino-Hex-3-ulose 6-phosphate. Reaction R05338. No gene is listed for this step.
2. D-arabino-Hex-3-ulose 6-phosphate <=> D-Fructose 6-phosphate. Reaction R05339. No gene is listed for this step.
3. D-Fructose 6-phosphate <=> D-Fructose 1,6-bisphosphate. ATP + D-Fructose 6-phosphate <=> ADP + D-Fructose 1,6-bisphosphate (R00756, EC 2.7.1.11). Catalysed by 6-phosphofructokinase 1: pfkA (Ami103574_12315).
4. D-Fructose 1,6-bisphosphate <=> D-Glyceraldehyde 3-phosphate. D-Fructose 1,6-bisphosphate <=> Glycerone phosphate + D-Glyceraldehyde 3-phosphate (R01068, EC 4.1.2.13). Catalysed by fructose-bisphosphate aldolase, class II: fba (Ami103574_13190).

## Further reactions
  N-Succinyl-LL-2,6-diaminoheptanedioate => LL-2,6-Diaminoheptanedioate. N-Succinyl-LL-2,6-diaminoheptanedioate + H2O <=> Succinate + LL-2,6-Diaminoheptanedioate (R02734, EC 3.5.1.18). Catalysed by succinyl-diaminopimelate desuccinylase: pepV (Ami103574_14425).
  L-Glutamate => N-Acetyl-L-glutamate. Acetyl-CoA + L-Glutamate <=> CoA + N-Acetyl-L-glutamate (R00259, EC 2.3.1.1). Catalysed by amino-acid N-acetyltransferase: Ami103574_06090.
  L-Threonine => 2-Oxobutanoate. L-Threonine <=> 2-Oxobutanoate + Ammonia (R00996, EC 4.3.1.19). Catalysed by threonine dehydratase: Ami103574_01530.
  L-Methionine => S-Adenosyl-L-methionine. Orthophosphate + Diphosphate + S-Adenosyl-L-methionine <=> ATP + L-Methionine + H2O (R00177, EC 2.5.1.6). Catalysed by S-adenosylmethionine synthetase: Ami103574_14950.
  S-Adenosyl-L-homocysteine => S-Ribosyl-L-homocysteine. S-Adenosyl-L-homocysteine + H2O <=> S-Ribosyl-L-homocysteine + Adenine (R00194, EC 3.2.2.9). Catalysed by adenosylhomocysteine nucleosidase: mtnN (Ami103574_14210).
  L-Arginine => L-Ornithine + Urea. L-Arginine + H2O <=> L-Ornithine + Urea (R00551, EC 3.5.3.1). Catalysed by arginase: Ami103574_08440.
  O-Phospho-L-homoserine => L-Threonine. O-Phospho-L-homoserine + H2O <=> L-Threonine + Orthophosphate (R01466, EC 4.2.3.1). Catalysed by threonine synthase: Ami103574_02355.
  Prephenate => Phenylpyruvate. Prephenate <=> Phenylpyruvate + H2O + CO2 (R01373, EC 4.2.1.51). Catalysed by chorismate mutase / prephenate dehydratase: Ami103574_01410.
  Phenylpyruvate => L-Phenylalanine. L-Phenylalanine + 2-Oxoglutarate <=> Phenylpyruvate + L-Glutamate (R00694, EC 2.6.1.1, 2.6.1.9). Catalysed by aspartate aminotransferase: Ami103574_08760; histidinol-phosphate aminotransferase: Ami103574_01780, Ami103574_12275; aspartate aminotransferase: Ami103574_06230.
  L-Arogenate => L-Phenylalanine. L-Arogenate <=> L-Phenylalanine + H2O + CO2 (R00691, EC 4.2.1.51). Catalysed by chorismate mutase / prephenate dehydratase: Ami103574_01410.
  D-Ribose 5-phosphate => 5-Phospho-alpha-D-ribose 1-diphosphate. ATP + D-Ribose 5-phosphate <=> AMP + 5-Phospho-alpha-D-ribose 1-diphosphate (R01049, EC 2.7.6.1). Catalysed by ribose-phosphate pyrophosphokinase: Ami103574_09935.
  Pyruvate => Oxaloacetate. ATP + Pyruvate + HCO3- <=> ADP + Orthophosphate + Oxaloacetate (R00344, EC 6.4.1.1). Catalysed by pyruvate carboxylase: Ami103574_07260.
  3-Methyl-2-oxobutanoic acid => alpha-Isopropylmalate. alpha-Isopropylmalate + CoA <=> Acetyl-CoA + 3-Methyl-2-oxobutanoic acid + H2O (R01213, EC 2.3.3.13). Catalysed by 2-isopropylmalate synthase: Ami103574_01475.
  alpha-Isopropylmalate => (2R,3S)-3-Isopropylmalate. (2R,3S)-3-Isopropylmalate <=> alpha-Isopropylmalate (R10170, EC 4.2.1.33). Catalysed by 3-isopropylmalate/(R)-2-methylmalate dehydratase large subunit: Ami103574_01450, Ami103574_01460; 3-isopropylmalate/(R)-2-methylmalate dehydratase small subunit: Ami103574_01455, leuD.
  (2R,3S)-3-Isopropylmalate => 4-Methyl-2-oxopentanoate. (2R,3S)-3-Isopropylmalate + NAD+ <=> 4-Methyl-2-oxopentanoate + CO2 + NADH + H+ (R10052, EC 1.1.1.85). Catalysed by 3-isopropylmalate dehydrogenase: leuB.
  L-Aspartate <=> Oxaloacetate. L-Aspartate + 2-Oxoglutarate <=> Oxaloacetate + L-Glutamate (R00355, EC 2.6.1.1). Catalysed by aspartate aminotransferase: Ami103574_08760; aspartate aminotransferase: Ami103574_06230.
  L-Aspartate => L-Alanine. L-Aspartate <=> L-Alanine + CO2 (R00397, EC 4.1.1.12). Catalysed by aspartate 4-decarboxylase: aspD (Ami103574_04740).
  L-Aspartate => L-Asparagine. ATP + L-Aspartate + Ammonia <=> AMP + Diphosphate + L-Asparagine (R00483, EC 6.3.1.1). Catalysed by aspartate--ammonia ligase: Ami103574_06555.
  L-Glutamate => L-Glutamine. ATP + L-Glutamate + Ammonia <=> ADP + Orthophosphate + L-Glutamine (R00253, EC 6.3.1.2). Catalysed by glutamine synthetase: Ami103574_00350, Ami103574_11415.
  L-Glutamine => L-Glutamate. 2 L-Glutamate + NADP+ <=> L-Glutamine + 2-Oxoglutarate + NADPH + H+ (R00114, EC 1.4.1.13). Catalysed by glutamate synthase (NADPH) large chain: gltB (Ami103574_11410); glutamate synthase (NADPH) small chain: gltA (Ami103574_03665), Ami103574_11405.
  L-Threonine <=> Glycine. L-Threonine <=> Glycine + Acetaldehyde (R00751, EC 4.1.2.48). Catalysed by threonine aldolase: Ami103574_12970.
  L-Serine => Pyruvate. L-Serine <=> Pyruvate + Ammonia (R00220, EC 4.3.1.17, 4.3.1.19). Catalysed by L-serine dehydratase: sdaAA (Ami103574_15355), sdaAB (Ami103574_15360); threonine dehydratase: Ami103574_01530.
  (S)-1-Pyrroline-5-carboxylate => L-Proline. L-Proline + NAD+ <=> (S)-1-Pyrroline-5-carboxylate + NADH + H+ (R01248, EC 1.5.1.2). Catalysed by pyrroline-5-carboxylate reductase: proC.
  O-Phospho-L-serine => L-Cysteine. O-Phospho-L-serine + Hydrogen sulfide <=> L-Cysteine + Orthophosphate (R07274, EC 2.5.1.47). Catalysed by cysteine synthase: Ami103574_01030.
  L-Histidinol => L-Histidine. L-Histidinol + 2 NAD+ + H2O <=> L-Histidine + 2 NADH + 2 H+ (R01158, EC 1.1.1.23). Catalysed by histidinol dehydrogenase: hisD.
  L-Leucine <=> 4-Methyl-2-oxopentanoate. L-Leucine + 2-Oxoglutarate <=> 4-Methyl-2-oxopentanoate + L-Glutamate (R01090, EC 2.6.1.42). Catalysed by branched-chain amino acid aminotransferase: Ami103574_12035.

The pathway described above: Biosynthesis of amino acids - Aminipila butyrica
KEGG pathway abut01230
Class: Pathway map

This map presents a modular architecture of the biosynthesis pathways of twenty amino acids, which may be viewed as consisting of the core part and its extensions. The core part is the KEGG module for conversion of three-carbon compounds from glyceraldehyde-3P to pyruvate, together with the pathways around serine and glycine. This KEGG module is the most conserved one in the KEGG MODULE database and is found in almost all the completely sequenced genomes. The extensions are the pathways containing the reaction modules RM001, RM033, RM032, and RM002 for biosynthesis of branched-chain amino acids (left) and basic amino acids (bottom), and the pathways for biosynthesis of histidine and aromatic amino acids (top right). It is interesting to note that the so-called essential amino acids that cannot be synthesized in human and other organisms generally appear in these extensions. Furthermore, the bottom extension of basic amino acids appears to be most divergent containing multiple pathways for lysine biosynthesis and multiple gene sets for arginine biosynthesis.

## Modules complete in this genome
  Lysine biosynthesis, DAP dehydrogenase pathway, aspartate => lysine (M00526)
  Valine/isoleucine biosynthesis, pyruvate => valine / 2-oxobutanoate => isoleucine (M00019)
  Cysteine biosynthesis, serine => cysteine (M00021)
  Tryptophan biosynthesis, chorismate => tryptophan (M00023)
  Histidine biosynthesis, PRPP => histidine (M00026)
  Citrate cycle, first carbon oxidation, oxaloacetate => 2-oxoglutarate (M00010)
  Glycolysis, core module involving three-carbon compounds (M00002)
  PRPP biosynthesis, ribose-5P => PRPP (M00005)
  Proline biosynthesis, glutamate => proline (M00015)
  Isoleucine biosynthesis, threonine => 2-oxobutanoate => isoleucine (M00570)
  Leucine biosynthesis, 2-oxoisovalerate => 2-oxoisocaproate (M00432)
  Arginine biosynthesis, ornithine => arginine (M00844)
